A KEGG organism pathway
Organism: Brucella suis bv. 2 Bs364CITA (Prokaryotes > Bacteria > Alphaproteobacteria > Brucella)
Genes are placed on KEGG's reference pathway by orthology. The organism may not use every step.

[Reaction sequence 1]
1. Pantothenate => D-4'-Phosphopantothenate. ATP + Pantothenate <=> ADP + D-4'-Phosphopantothenate (R03018, EC 2.7.1.33). Catalysed by type I pantothenate kinase: BSSP2_I1891.
2. D-4'-Phosphopantothenate => (R)-4'-Phosphopantothenoyl-L-cysteine. CTP + D-4'-Phosphopantothenate + L-Cysteine <=> CMP + Diphosphate + (R)-4'-Phosphopantothenoyl-L-cysteine (R04231, EC 6.3.2.5). Catalysed by phosphopantothenoylcysteine decarboxylase / phosphopantothenate---cysteine ligase: coaBC (BSSP2_II1027).
3. (R)-4'-Phosphopantothenoyl-L-cysteine => Pantetheine 4'-phosphate. (R)-4'-Phosphopantothenoyl-L-cysteine <=> Pantetheine 4'-phosphate + CO2 (R03269, EC 4.1.1.36). Catalysed by phosphopantothenoylcysteine decarboxylase / phosphopantothenate---cysteine ligase: coaBC.
4. Pantetheine 4'-phosphate <=> Dephospho-CoA. ATP + Pantetheine 4'-phosphate <=> Diphosphate + Dephospho-CoA (R03035, EC 2.7.7.3). Catalysed by pantetheine-phosphate adenylyltransferase: coaD (BSSP2_I1116).
5. Dephospho-CoA => CoA. ATP + Dephospho-CoA <=> ADP + CoA (R00130, EC 2.7.1.24). Catalysed by dephospho-CoA kinase: BSSP2_I1873.

[Reaction sequence 2]
1. Uracil <=> 5,6-Dihydrouracil. 5,6-Dihydrouracil + NAD+ <=> Uracil + NADH + H+ (R00977, EC 1.3.1.1). Catalysed by dihydropyrimidine dehydrogenase (NAD+) subunit PreT: BSSP2_I0301; dihydropyrimidine dehydrogenase (NAD+) subunit PreA: BSSP2_I0300.
2. 5,6-Dihydrouracil => 3-Ureidopropionate. 5,6-Dihydrouracil + H2O <=> 3-Ureidopropionate (R02269, EC 3.5.2.2). Catalysed by dihydropyrimidinase: hydA (BSSP2_I0296).
3. 3-Ureidopropionate => beta-Alanine. 3-Ureidopropionate + H2O <=> beta-Alanine + CO2 + Ammonia (R00905, EC 3.5.1.6). Catalysed by beta-ureidopropionase / N-carbamoyl-L-amino-acid hydrolase: BSSP2_I0297.
4. New starting compound: Thymine => (R)-5,6-Dihydrothymine. (R)-5,6-Dihydrothymine + NAD+ <=> Thymine + NADH + H+ (R11026, EC 1.3.1.1). Catalysed by dihydropyrimidine dehydrogenase (NAD+) subunit PreT: BSSP2_I0301; dihydropyrimidine dehydrogenase (NAD+) subunit PreA: BSSP2_I0300.
5. (R)-5,6-Dihydrothymine => (R)-3-Ureidoisobutyrate. (R)-5,6-Dihydrothymine + H2O <=> (R)-3-Ureidoisobutyrate (R03055, EC 3.5.2.2). Catalysed by dihydropyrimidinase: hydA.
6. (R)-3-Ureidoisobutyrate => (R)-3-Amino-2-methylpropanoate. (R)-3-Ureidoisobutyrate + H2O <=> (R)-3-Amino-2-methylpropanoate + CO2 + Ammonia (R04666, EC 3.5.1.6). Catalysed by beta-ureidopropionase / N-carbamoyl-L-amino-acid hydrolase: BSSP2_I0297.

[Reaction sequence 3 (genes listed for only part of it)]
1. L-Valine <=> 3-Methyl-2-oxobutanoic acid. L-Valine + 2-Oxoglutarate <=> 3-Methyl-2-oxobutanoic acid + L-Glutamate (R01214, EC 2.6.1.42). Catalysed by branched-chain amino acid aminotransferase: BSSP2_II0619.
2. 3-Methyl-2-oxobutanoic acid => 2-Dehydropantoate. 5,10-Methylenetetrahydrofolate + 3-Methyl-2-oxobutanoic acid + H2O <=> Tetrahydrofolate + 2-Dehydropantoate (R01226, EC 2.1.2.11). Catalysed by 3-methyl-2-oxobutanoate hydroxymethyltransferase: panB (BSSP2_I0350).
3. 2-Dehydropantoate <=> (R)-Pantoate. Reaction R02472. No gene is listed for this step.
4. New starting compound: L-Aspartate => beta-Alanine. Reaction R00489. No gene is listed for this step.
5. (R)-Pantoate + beta-Alanine => Pantothenate. ATP + (R)-Pantoate + beta-Alanine <=> AMP + Diphosphate + Pantothenate (R02473, EC 6.3.2.1). Catalysed by pantoate--beta-alanine ligase: BSSP2_I0349.

[Further reactions]
  3-Aminopropanal => beta-Alanine. 3-Aminopropanal + NAD+ + H2O <=> beta-Alanine + NADH + H+ (R00904, EC 1.2.1.3). Catalysed by aldehyde dehydrogenase (NAD+): BSSP2_II0623, BSSP2_II0978.
  Pantetheine 4'-phosphate <=> Dephospho-CoA. Dephospho-CoA + H2O <=> Pantetheine 4'-phosphate + AMP (R03036, EC 3.6.1.9). Catalysed by nucleoside triphosphate diphosphatase: BSSP2_I1085, BSSP2_I1086.
  CoA + Apo-[acyl-carrier protein] => Acyl-carrier protein + Adenosine 3',5'-bisphosphate. CoA + Apo-[acyl-carrier protein] <=> Adenosine 3',5'-bisphosphate + Acyl-carrier protein (R01625, EC 2.7.8.7). Catalysed by holo-[acyl-carrier protein] synthase: BSSP2_I0669.
  Pyruvate => (S)-2-Acetolactate. (S)-2-Acetolactate + CO2 <=> 2 Pyruvate (R00226, EC 2.2.1.6). Catalysed by acetolactate synthase I/II/III large subunit: BSSP2_II0902, ilvB (BSSP2_I1409); acetolactate synthase I/III small subunit: BSSP2_I1408.
  (S)-2-Acetolactate => (R)-2,3-Dihydroxy-3-methylbutanoate. (R)-2,3-Dihydroxy-3-methylbutanoate + NADP+ <=> (S)-2-Acetolactate + NADPH + H+ (R04439, EC 1.1.1.86). Catalysed by ketol-acid reductoisomerase: ilvC (BSSP2_I1401).
  (R)-2,3-Dihydroxy-3-methylbutanoate => 3-Methyl-2-oxobutanoic acid. (R)-2,3-Dihydroxy-3-methylbutanoate <=> 3-Methyl-2-oxobutanoic acid + H2O (R04441, EC 4.2.1.9). Catalysed by dihydroxy-acid dehydratase: ilvD (BSSP2_I0095).
  Pantetheine => Pantetheine 4'-phosphate. ATP + Pantetheine <=> ADP + Pantetheine 4'-phosphate (R02971, EC 2.7.1.33). Catalysed by type I pantothenate kinase: BSSP2_I1891.
  N-((R)-Pantothenoyl)-L-cysteine => (R)-4'-Phosphopantothenoyl-L-cysteine. ATP + N-((R)-Pantothenoyl)-L-cysteine <=> ADP + (R)-4'-Phosphopantothenoyl-L-cysteine (R04391, EC 2.7.1.33). Catalysed by type I pantothenate kinase: BSSP2_I1891.

The pathway described above: Pantothenate and CoA biosynthesis - Brucella suis bv. 2 Bs364CITA
KEGG pathway bsuc00770
Class: Metabolism > Metabolism of cofactors and vitamins

[Modules complete in this genome]
  Valine/isoleucine biosynthesis, pyruvate => valine / 2-oxobutanoate => isoleucine (M00019)
  Pyrimidine degradation, uracil => beta-alanine, thymine => 3-aminoisobutanoate (M00046)
  Coenzyme A biosynthesis, pantothenate => CoA (M00120)
